A KEGG organism pathway
Organism: Enterobacter hormaechei subsp. hoffmannii ECR091 (Prokaryotes > Bacteria > Enterobacteria > Enterobacter)
Projected from a reference pathway through KEGG orthologs, so not all of it need apply to this organism.

Reaction sequence 1
Step 1: Phosphatidate => CDP-diacylglycerol. CTP + Phosphatidate <=> Diphosphate + CDP-diacylglycerol (R01799, EC 2.7.7.41). Catalysed by phosphatidate cytidylyltransferase: cdsA (ECR091_04060).
Step 2: CDP-diacylglycerol => Phosphatidylserine. CDP-diacylglycerol + L-Serine <=> CMP + Phosphatidylserine (R01800, EC 2.7.8.8). Catalysed by CDP-diacylglycerol---serine O-phosphatidyltransferase: pssA (ECR091_16165).
Step 3: Phosphatidylserine => Phosphatidylethanolamine. Phosphatidylserine <=> Phosphatidylethanolamine + CO2 (R02055, EC 4.1.1.65). Catalysed by phosphatidylserine decarboxylase: psd (ECR091_02195).

Further reactions
1,2-Diacyl-sn-glycerol => Phosphatidate. ATP + 1,2-Diacyl-sn-glycerol <=> ADP + Phosphatidate (R02240, EC 2.7.1.107). Catalysed by diacylglycerol kinase (ATP): ECR091_01670.
sn-Glycero-3-phosphocholine => sn-Glycerol 3-phosphate + Choline. sn-Glycero-3-phosphocholine + H2O <=> Choline + sn-Glycerol 3-phosphate (R01030, EC 3.1.4.46). Catalysed by glycerophosphoryl diester phosphodiesterase: glpQ (ECR091_14815), ugpQ (ECR091_20540).
sn-Glycerol 3-phosphate <=> Glycerone phosphate. sn-Glycerol 3-phosphate + NAD+ <=> Glycerone phosphate + NADH + H+ (R00842, EC 1.1.1.94). Catalysed by glycerol-3-phosphate dehydrogenase (NAD(P)+): ECR091_00950.
1-Acyl-sn-glycerol 3-phosphate => Phosphatidate. Phosphatidate + CoA <=> 1-Acyl-sn-glycerol 3-phosphate + Acyl-CoA (R02241, EC 2.3.1.51). Catalysed by 1-acyl-sn-glycerol-3-phosphate acyltransferase: ECR091_18465.
sn-Glycerol 3-phosphate <=> Glycerone phosphate. sn-Glycerol 3-phosphate + NADP+ <=> Glycerone phosphate + NADPH + H+ (R00844, EC 1.1.1.94). Catalysed by glycerol-3-phosphate dehydrogenase (NAD(P)+): ECR091_00950.
sn-Glycerol 3-phosphate <=> Glycerone phosphate. sn-Glycerol 3-phosphate + FAD <=> Glycerone phosphate + FADH2 (R00848, EC 1.1.5.3). Catalysed by glycerol-3-phosphate dehydrogenase: ECR091_14825, glpD (ECR091_20460); glycerol-3-phosphate dehydrogenase subunit B: ECR091_14830; glycerol-3-phosphate dehydrogenase subunit C: glpC (ECR091_14835).
sn-Glycerol 3-phosphate => 1-Acyl-sn-glycerol 3-phosphate. sn-Glycerol 3-phosphate + Acyl-CoA <=> 1-Acyl-sn-glycerol 3-phosphate + CoA (R00851, EC 2.3.1.15). Catalysed by glycerol-3-phosphate O-acyltransferase: ECR091_01665.
sn-Glycerol 3-phosphate => 1-Acyl-sn-glycerol 3-phosphate. Acyl phosphate + sn-Glycerol 3-phosphate <=> 1-Acyl-sn-glycerol 3-phosphate + Orthophosphate (R12241, EC 2.3.1.275). Catalysed by acyl phosphate:glycerol-3-phosphate acyltransferase: ECR091_18675.
sn-Glycero-3-phosphoethanolamine => Ethanolamine + sn-Glycerol 3-phosphate. sn-Glycero-3-phosphoethanolamine + H2O <=> Ethanolamine + sn-Glycerol 3-phosphate (R01470, EC 3.1.4.46). Catalysed by glycerophosphoryl diester phosphodiesterase: glpQ, ugpQ.
2-Acyl-sn-glycero-3-phosphoethanolamine => Phosphatidylethanolamine. Acyl-[acyl-carrier protein] + 2-Acyl-sn-glycero-3-phosphoethanolamine <=> Acyl-carrier protein + Phosphatidylethanolamine (R04864, EC 2.3.1.40). Catalysed by acyl-[acyl-carrier-protein]-phospholipid O-acyltransferase / long-chain-fatty-acid--[acyl-carrier-protein] ligase: ECR091_17295.
CDP-diacylglycerol => Phosphatidate. CDP-diacylglycerol + H2O <=> CMP + Phosphatidate (R01797, EC 3.6.1.26). Catalysed by CDP-diacylglycerol pyrophosphatase: ECR091_21540.
CDP-diacylglycerol => Phosphatidylglycerophosphate. CDP-diacylglycerol + sn-Glycerol 3-phosphate <=> CMP + Phosphatidylglycerophosphate (R01801, EC 2.7.8.5). Catalysed by CDP-diacylglycerol---glycerol-3-phosphate 3-phosphatidyltransferase: ECR091_13440.
Phosphatidylglycerophosphate => Phosphatidylglycerol. Phosphatidylglycerophosphate + H2O <=> Phosphatidylglycerol + Orthophosphate (R02029, EC 3.1.3.27). Catalysed by phosphatidylglycerophosphatase B: ECR091_11635; phosphatidylglycerophosphatase C: ECR091_15980.

Other genes on the map
ECR091_01135: phospholipase
ECR091_01155: lysophospholipase L2 [K01048; EC 3.1.1.5]

Name of this pathway: Glycerophospholipid metabolism - Enterobacter hormaechei subsp. hoffmannii ECR091
KEGG pathway eclc00564
Class: Metabolism > Lipid metabolism

Modules complete in this genome
Phosphatidylethanolamine (PE) biosynthesis, PA => PS => PE (M00093)
